One subsystem of AGORA 1.03 Campylobacter showae CSUNSWCD, a genome-scale metabolic model of Campylobacter showae CSUNSWCD: 10 reactions and 6 genes.

1. 1-deoxy-D-xylulose 5-phosphate synthase, EC 2.2.1.7
   Glyceraldehyde 3-phosphate + H+ + pyruvate -> CO2 + 1-deoxy-D-xylulose 5-phosphate  (cytosol)
   Genes: 1244083.3.peg.1471

2. 1-deoxy-D-xylulose reductoisomerase, reversible
   1-deoxy-D-xylulose 5-phosphate + H+ + NADPH <-> 2-C-methyl-D-erythritol 4-phosphate + NADP+  (cytosol)
   Genes: g.25852.CDS.2301

3. 2-C-methyl-D-erythritol 4-phosphate cytidylyltransferase, EC 2.7.7.60
   2-C-methyl-D-erythritol 4-phosphate + CTP + H+ -> 4-(cytidine 5-diphospho)-2-C-methyl-D-erythritol + Diphosphate  (cytosol)
   Genes: g.25852.CDS.832

4. 4-(cytidine 5-diphospho)-2-C-methyl-D-erythritol kinase, EC 2.7.1.148
   4-(cytidine 5-diphospho)-2-C-methyl-D-erythritol + ATP -> 2-phospho-4-(cytidine 5-diphospho)-2-C-methyl-D-erythritol + ADP + H+  (cytosol)
   Genes: g.25852.CDS.1870

5. 2-C-methyl-D-erythritol 2,4-cyclodiphosphate synthase, EC 4.6.1.12
   2-phospho-4-(cytidine 5-diphospho)-2-C-methyl-D-erythritol -> 2-C-methyl-D-erythritol 2,4-cyclodiphosphate + CMP  (cytosol)
   Genes: g.25852.CDS.832

6. 2C-methyl-D-erythritol 2,4 cyclodiphosphate dehydratase
   2-C-methyl-D-erythritol 2,4-cyclodiphosphate + NADH -> 1-hydroxy-2-methyl-2-(E)-butenyl 4-diphosphate + H2O + NAD+  (cytosol)
   Genes: g.25852.CDS.1609

7. 1-hydroxy-2-methyl-2-(E)-butenyl 4-diphosphate reductase (dmpp), EC 1.17.1.2
   1-hydroxy-2-methyl-2-(E)-butenyl 4-diphosphate + H+ + NADH -> Dimethylallyl diphosphate + H2O + NAD+  (cytosol)
   Genes: g.25852.CDS.506

8. 4-hydroxy-3-methylbut-2-enyl diphosphate reductase (NADP), reversible
   1-hydroxy-2-methyl-2-(E)-butenyl 4-diphosphate + H+ + NADPH <-> Dimethylallyl diphosphate + H2O + NADP+  (cytosol)
   Genes: g.25852.CDS.506

9. 1-hydroxy-2-methyl-2-(E)-butenyl 4-diphosphate reductase (ipdp), EC 1.17.1.2
   1-hydroxy-2-methyl-2-(E)-butenyl 4-diphosphate + H+ + NADH -> H2O + Isopentenyl diphosphate + NAD+  (cytosol)
   Genes: g.25852.CDS.506

10. isopentenyl-diphosphateNAD(P)+ oxidoreductase
   1-hydroxy-2-methyl-2-(E)-butenyl 4-diphosphate + H+ + NADPH -> H2O + Isopentenyl diphosphate + NADP+  (cytosol)
   Genes: g.25852.CDS.506

Subsystem: Terpenoid backbone biosynthesis